One subsystem of 2702.525 (emmamglass/bacterialvaginosis_interactions), a genome-scale metabolic model of Gardnerella vaginalis: 3 reactions and 4 genes.
The model file names no subsystems; reactions are grouped by the subsystem or pathway that their identifiers have in BiGG, VMH, KEGG or MetaCyc, so a group may be only a fragment of its pathway.
Identifiers like apv:Apar_0129 are KEGG genes, often of other species, which seem to stand in for this genome's matching genes.

- D-fructose-6-phosphate + Glyceraldehyde3-phosphate <-> D-Erythrose4-phosphate + D-Xylulose5-phosphate in the cytosol. Transketolase, Putative (EC 2.2.1.1), encoded by apv:Apar_0129 or gvg:HMPREF0421_20791.
- Glycerone-phosphate + D-Erythrose4-phosphate <-> Sedoheptulose 1,7-bisphosphate in the cytosol. Sedoheptulose 1,7-Bisphosphate D-Glyceraldehyde-3-Phosphate-Lyase (EC 4.1.2.-, 4.1.2.13), encoded by gvh:HMPREF9231_1338.
- 6-O-phosphonato-beta-D-fructofuranose + Phosphate -> H2O + Acetylphosphate + D-Erythrose4-phosphate in the cytosol. D-fructose-6-phosphate D-erythrose-4-phosphate-lyase (adding phosphate, acetyl-phosphate-forming) (EC 4.1.2.22), encoded by gvg:HMPREF0421_20576.

Genes: apv:Apar_0129, gvg:HMPREF0421_20791, gvh:HMPREF9231_1338, gvg:HMPREF0421_20576

Subsystem: Carbon fixation in photosynthetic organisms